Starch and sucrose metabolism in an organism or community that the file does not name
Subsystem of mbry_add_from_modelseeddrf_1 (xinlia/BuildGEM), a genome-scale metabolic model of an organism or community that the file does not name. It holds 9 reactions and 3 genes.
The model file names no subsystems; reactions are grouped by the subsystem or pathway that their identifiers have in BiGG, VMH, KEGG or MetaCyc, so a group may be only a fragment of its pathway.

reaction | equation | compartment | EC | gene rule | PMID
CTP:alpha-D-glucose-1-phosphate cytidylyltransferase | CTP + Glucose-1-phosphate → PPi + CDP-glucose | cytosol | 2.7.7.33 | B1812_RS08365 | -
cellobiose glucohydrolase | H2O + CELB → 2 D-Glucose | cytosol | 3.2.1.21, 3.2.1.74 | B1812_RS15675 | -
UDPglucuronate 4-epimerase | UDPglucuronate → UDPgalacturonate | cytosol | 5.1.3.6 | - | -
1,4-beta-D-Glucan glucohydrolase | H2O → beta-D-Glucose | cytosol | 3.2.1.21, 3.2.1.3 | - | -
D-Glucoside glucohydrolase | D-Glucoside + H2O → ROH + D-Glucose | cytosol | 3.2.1.21 | - | -
UDPglucose:D-glucose-6-phosphate 1-alpha-D-glucosyltransferase | UDP-glucose + 6-O-phosphonato-alpha-D-glucopyranose → UDP + Trehalose 6-phosphate | cytosol | 2.4.1.15 | - | -
Trehalose-6-phosphate phosphohydrolase | H2O + Trehalose 6-phosphate → Phosphate + TRHL | cytosol | 3.1.3.12 | B1812_RS09175 | -
1,4-alpha-D-Glucan glucohydrolase | H2O → ALPHA-D-GLUCOSE | cytosol | 3.2.1.3, 3.2.1.58, 3.2.1.59 | - | -
ATP:D-fructose 6-phosphotransferase | FRUCTOSE + ATP → ADP + H+ + 6-O-phosphonato-beta-D-fructofuranose | cytosol | 2.7.1.1, 2.7.1.4 | - | -